AGORA 1.03 Pseudobutyrivibrio ruminis AD2017: Purine catabolism
Organism: Pseudobutyrivibrio ruminis AD2017
11 reactions and 8 genes.

reaction | equation | compartment | EC | gene rule | PMID
5AIZCDC: 5aizc decarboxylase | 5-amino-1-(5-phospho-D-ribosyl)imidazole-4-carboxylate + H+ → 5-amino-1-(5-phospho-D-ribosyl)imidazole + CO2 | cytosol | - | (unknown gene and g.208698.CDS.2489) or g.208698.CDS.2489 | -
ADA: Adenosine Deaminase | Adenosine + H2O + H+ → Inosine + Ammonium | cytosol | 3.5.4.4 | g.208698.CDS.2223 | -
PUNP5: Purine-Nucleoside Phosphorylase (Inosine) | Inosine + phosphate ⇌ Hypoxanthine + alpha-D-Ribose 1-phosphate | cytosol | 2.4.2.1, 2.4.2.15 | g.208698.CDS.1311 or g.208698.CDS.2126 | -
PUNP6: Purine-Nucleoside Phosphorylase (Deoxyinosine) | Deoxyinosine + phosphate ⇌ 2-Deoxy-D-ribose 1-phosphate + Hypoxanthine | cytosol | 2.4.2.1, 2.4.2.4 | g.208698.CDS.1311 or g.208698.CDS.2126 | -
PUNP2: Purine-Nucleoside Phosphorylase (Deoxyadenosine) | 2-deoxyadenosine + phosphate ⇌ 2-Deoxy-D-ribose 1-phosphate + Adenine | cytosol | 2.4.2.1 | g.208698.CDS.1311 or g.208698.CDS.2126 | -
PUNP4: Purine-Nucleoside Phosphorylase (Deoxyguanosine) | Deoxyguanosine + phosphate ⇌ 2-Deoxy-D-ribose 1-phosphate + Guanine | cytosol | 2.4.2.1, 2.4.2.4 | g.208698.CDS.1311 or g.208698.CDS.2126 | -
GUAD: Guanine Deaminase | Guanine + H2O + H+ → Ammonium + Xanthine | cytosol | 3.5.4.3 | g.208698.CDS.2210 or g.208698.CDS.2223 | -
XPPTr: Xanthine phosphoribosyltransferase, reversible | Diphosphate + Xanthosine 5-phosphate ⇌ 5-Phospho-alpha-D-ribose 1-diphosphate + Xanthine | cytosol | - | g.208698.CDS.1924 | -
PUNP3: Purine-Nucleoside Phosphorylase (Guanosine) | Guanosine + phosphate ⇌ Guanine + alpha-D-Ribose 1-phosphate | cytosol | 2.4.2.1, 2.4.2.15 | g.208698.CDS.1311 or g.208698.CDS.2126 | -
NTD11: 5-Nucleotidase (IMP) | H2O + IMP → Inosine + phosphate | cytosol | 3.1.3.5, 3.1.3.99 | g.208698.CDS.894 | -
URDGLYAH: Ureidoglycine aminohydrolase | H2O + Ureidoglycine ⇌ Ammonium + (-)-Ureidoglycolate | cytosol | - | g.208698.CDS.2134 | -